# Peroxisome - Clostridium botulinum A ATCC 3502
KEGG pathway cbo04146
Organism: Clostridium botulinum A ATCC 3502 (Prokaryotes > Bacteria > Clostridia > Clostridium)
Projected from a reference pathway through KEGG orthologs, so not all of it need apply to this organism.
Only part of this genome's gene assignments is listed here.
Class: Cellular Processes > Transport and catabolism

Genes:
  CBO0037: putative NUDIX-family hydrolase [K03426; EC 3.6.1.22]
  CBO0521: superoxide dismutase [fe] [K04564; EC 1.15.1.1]
  CBO2277: putative superoxide dismutase [Mn/Fe] [K04564; EC 1.15.1.1]
